726.440 (emmamglass/Bacterial_Pathogens_GENRE_Database): Glutathione metabolism
Organism: Haemophilus haemolyticus
9 reactions and 10 genes.
The model file names no subsystems; reactions are grouped by the subsystem or pathway that their identifiers have in BiGG, VMH, KEGG or MetaCyc, so a group may be only a fragment of its pathway.
The model names genes by KEGG entries, such as hpaz:K756_11830. These are probably homologs, not this organism's own genes.

- R-S-Glutathione + H2O <=> R-S-Cysteinylglycine + L-Glutamate in the cytosol. (5-Glutamyl)-peptide:amino-acid 5-glutamyltransferase (EC 2.3.2.2), encoded by hpaz:K756_11830.
- H2O + GSH <=> L-Glutamate + Cys-Gly in the cytosol. Glutathione Gamma-Glutamylaminopeptidase (EC 2.3.2.2, 3.4.19.13), encoded by hpaz:K756_11830.
- Cys-Gly + H2O <=> Glycine + L-Cysteine in the cytosol. L-cysteinylglycine dipeptidase (EC 3.4.11.1, 3.4.11.2, 3.4.11.23), encoded by hhz:NCTC10839_00466 or hhz:NCTC10839_00791 or tid:Thein_1728 or hif:HIBPF_05000 or hpr:PARA_16660.
- R-S-Cysteinylglycine + H2O <=> R-S-Alanine + Glycine in the cytosol. Cytosol Aminopeptidase (EC 3.4.11.1, 3.4.11.2, 3.4.11.23), encoded by hhz:NCTC10839_00466 or hhz:NCTC10839_00791 or tid:Thein_1728 or hif:HIBPF_05000 or hpr:PARA_16660.
- L-Amino acid + GSH <=> (5-L-Glutamyl)-L-amino acid + Cys-Gly in the cytosol. Glutathione:L-Amino-Acid 5-Glutamyltransferase (EC 2.3.2.2), encoded by hpaz:K756_11830.
- Oxidized glutathione + NADPH + H+ <=> NADP + 2 GSH in the cytosol. Glutathione Reductase (Nadph) (EC 1.6.4.2, 1.8.1.7), encoded by hhz:NCTC10839_00027.
- GSH + Spermidine + ATP => Glutathionylspermidine + ADP + Phosphate + H+ in the cytosol. gamma-L-Glutamyl-L-cysteinyl-glycine:spermidine ligase (ADP-forming) (EC 6.3.1.8, 6.3.1.9), encoded by gni:GNIT_0241 or hay:C3V42_05715.
- H2O + Glutathionylspermidine <=> GSH + Spermidine in the cytosol. gamma-L-Glutamyl-L-cysteinyl-glycine:spermidine amidase (EC 3.5.1.-, 3.5.1.78), encoded by gni:GNIT_0241 or hay:C3V42_05715.
- Cadaverine + S-Adenosylmethioninamine <=> Aminopropylcadaverine + H+ + 5-Methylthioadenosine in the cytosol. S-adenosylmethioninamine:cadaverine 3-aminopropyltransferase (EC 2.5.1.16), encoded by bdz:DOM22_00425.